Folate biosynthesis in Oryzisolibacter propanilivorax
Subsystem of 1527607.0 (lanl/friendlyNets), a genome-scale metabolic model of Oryzisolibacter propanilivorax. It holds 15 reactions and 12 genes.
The model file names no subsystems; reactions are grouped by the subsystem or pathway that their identifiers have in BiGG, VMH, KEGG or MetaCyc, so a group may be only a fragment of its pathway.

1. chorismate:L-glutamine aminotransferase, EC 2.6.1.85
   L-Glutamine + Chorismate <=> L-Glutamate + ADC  (cytosol)
   Genes: SDM23002.1 or SDM33624.1

2. 7,8-dihydropteroate:L-glutamate ligase (ADP-forming), EC 6.3.2.12, 6.3.2.17
   ATP + L-Glutamate + Dihydropteroate => ADP + Phosphate + H+ + Dihydrofolate  (cytosol)
   Genes: SDM58264.1 and SDM58264.1

3. Tetrahydrofolate:L-glutamate gamma-ligase (ADP-forming), EC 6.3.2.17
   ATP + L-Glutamate + Tetrahydrofolate => THF-L-glutamate + ADP + Phosphate + H+  (cytosol)
   Genes: SDM58264.1

4. 4-amino-4-deoxychorismate pyruvate-lyase, EC 4.1.3.38
   ADC => Pyruvate + H+ + ABEE  (cytosol)
   Genes: SDM23002.1

5. 2-amino-4-hydroxy-6-hydroxymethyl-7,8-dihydropteridine-diphosphate:4-aminobenzoate 2-amino-4-hydroxydihydropteridine-6-methenyltransferase, EC 2.5.1.15
   ABEE + 2-Amino-4-hydroxy-6-hydroxymethyl-7-8-dihydropteridinediphosphate => PPi + H+ + Dihydropteroate  (cytosol)
   Genes: SDM53126.1 or SDL97919.1

6. 2-amino-4-hydroxy-6-hydroxymethyl-7,8-dihydropteridine:4-aminobenzoate 2-amino-4-hydroxydihydropteridine-6-methenyltransferase, EC 2.5.1.15
   ABEE + 6-hydroxymethyl dihydropterin <=> H2O + Dihydropteroate  (cytosol)
   Genes: SDM53126.1 or SDL97919.1

7. GTP 8,9-hydrolase, EC 3.5.4.16
   H2O + GTP => Formamidopyrimidine nucleoside triphosphate  (cytosol)
   Genes: SDM20940.1

8. formamidopyrimidine nucleoside triphosphate amidohydrolase, EC 3.5.4.16
   Formamidopyrimidine nucleoside triphosphate + H2O <=> 2,5-Diaminopyrimidine nucleoside triphosphate + Formate + H+  (cytosol)
   Genes: SDM20940.1

9. 2,5-Diaminopyrimidine nucleoside triphosphate mutase, EC 3.5.4.16
   2,5-Diaminopyrimidine nucleoside triphosphate <=> 2,5-Diamino-6-(5'-triphosphoryl-3',4'-trihydroxy-2'-oxopentyl)- amino-4-oxopyrimidine  (cytosol)
   Genes: SDM20940.1

10. 2-Amino-4-hydroxy-6-(erythro-1,2,3-trihydroxypropyl) dihydropteridine triphosphate hydrolase, EC 3.5.4.16
   2,5-Diamino-6-(5'-triphosphoryl-3',4'-trihydroxy-2'-oxopentyl)- amino-4-oxopyrimidine => H2O + 7,8-Dihydroneopterin 3'-triphosphate  (cytosol)
   Genes: SDM64092.1 or SDM20940.1

11. Dihydroneopterin triphosphate pyrophosphatase, EC 3.6.1.-, 3.6.1.67
   7,8-Dihydroneopterin 3'-triphosphate + H2O => Dihydroneopterin phosphate + PPi + 2 H+  (cytosol)
   Genes: SDM20986.1

12. 2-Amino-4-hydroxy-6-(erythro-1,2,3-trihydroxypropyl) dihydropteridine triphosphate phosphohydrolase (alkaline optimum), EC 3.1.3.1
   3 H2O + 7,8-Dihydroneopterin 3'-triphosphate => 3 Phosphate + 3 H+ + Dihydroneopterin  (cytosol)
   Genes: SDM45026.1 or SDM12851.1

13. 2-amino-4-hydroxy-6-(D-erythro-1,2,3-trihydroxypropyl)-7,8-dihydropteridine glycolaldehyde-lyase, EC 4.1.2.25
   Dihydroneopterin <=> Glycolaldehyde + 6-hydroxymethyl dihydropterin  (cytosol)
   Genes: SDM31730.1

14. ATP:2-amino-4-hydroxy-6-hydroxymethyl-7,8-dihydropteridine 6'-pyrophosphotransferase, EC 2.7.6.3
   ATP + 6-hydroxymethyl dihydropterin => AMP + H+ + 2-Amino-4-hydroxy-6-hydroxymethyl-7-8-dihydropteridinediphosphate  (cytosol)
   Genes: SDM53126.1

15. 7-aminomethyl-7-carbaguanine:NADP+ oxidoreductase, EC 1.7.1.13
   Base Q + 2 NADP <=> 7-Cyano-7-deazaguanine + 2 NADPH + 3 H+  (cytosol)
   Genes: SDM47485.1